One subsystem of 2702.92 (emmamglass/bacterialvaginosis_interactions), a genome-scale metabolic model of Gardnerella vaginalis: 6 reactions and 11 genes.
The model file names no subsystems; reactions are grouped by the subsystem or pathway that their identifiers have in BiGG, VMH, KEGG or MetaCyc, so a group may be only a fragment of its pathway.
Identifiers like pmo:Pmob_0855 are KEGG genes, often of other species, which seem to stand in for this genome's matching genes.

- D-Glucose + ATP ⇌ ADP + H+ + D-glucose-6-phosphate in the cytosol. Hexokinase (EC 2.7.1.1, 2.7.1.2), encoded by pmo:Pmob_0855 or tto:Thethe_01622 or art:Arth_0580 or gvg:HMPREF0421_20897 or cth:Cthe_0390 or gvh:HMPREF9231_0053.
- TTP + Glucose-1-phosphate ⇌ PPi + dTDPglucose in the cytosol. Dttp:Alpha-D-Glucose-1-Phosphate Thymidylyltransferase (EC 2.7.7.24), encoded by gvg:HMPREF0421_20399.
- dTDPglucose → dTDP-4-oxo-6-deoxy-D-glucose + H2O in the cytosol. Dtdp-Glucose 4,6-Dehydratase (EC 4.2.1.46), encoded by gvh:HMPREF9231_1155.
- dTDP-4-oxo-6-deoxy-D-glucose ⇌ dTDP-4-oxo-L-rhamnose in the cytosol. dTDP-4-dehydro-6-deoxy-D-glucose 3,5-epimerase (EC 5.1.3.13), encoded by mhos:CXR34_13810.
- 6-O-phosphonato-alpha-D-glucopyranose → Inositol 3-phosphate in the cytosol. 1D-myo-inositol-3-phosphate lyase (isomerizing) (EC 5.5.1.4), encoded by gvh:HMPREF9231_1287.
- Inositol 3-phosphate + H2O → Phosphate + L-Inositol in the cytosol. Myo-Inositol-1(Or 4)-Monophosphatase (EC 3.1.3.25), encoded by gvg:HMPREF0421_20796.

Subsystem: Streptomycin biosynthesis